The Consensus Genome-Scale Metabolic Model of Yeast (hongzhonglu/digital_cell_course): Nitrogen metabolism
Organism: Saccharomyces cerevisiae S288C
7 reactions and 3 genes.

1. bicarbonate formation (r_1664)
   CO2 + H2O <=> bicarbonate + H+  (mitochondrion)
   KEGG R00132; MetaNetX MNXR100482

2. bicarbonate formation (r_1665)
   CO2 + H2O <=> bicarbonate + H+  (nucleus)
   KEGG R00132; MetaNetX MNXR100482

3. bicarbonate formation (r_1667)
   CO2 + H2O <=> bicarbonate + H+  (cytoplasm)
   Genes: NCE103
   KEGG R00132; MetaNetX MNXR100482

4. bicarbonate formation (r_1668)
   CO2 + H2O <=> bicarbonate + H+  (extracellular)
   KEGG R00132; MetaNetX MNXR100482

5. nitric oxide, NADH2:oxygen oxidoreductase (r_4254), EC 1.14.12.17
   NADH + 2 oxygen + 2 nitric oxide => H+ + NAD + 2 nitrate  (cytoplasm)
   Genes: YHB1
   KEGG R05724; MetaNetX MNXR101996
   Note: added after new annotation (PR #142) | MetaNetX ID curated (PR #220) | KEGG ID curated (PR #220)

6. nitric oxide, NADPH2:oxygen oxidoreductase (r_4255), EC 1.14.12.17
   NADPH + 2 oxygen + 2 nitric oxide => H+ + NADP(+) + 2 nitrate  (cytoplasm)
   Genes: YHB1
   KEGG R05725; MetaNetX MNXR101997
   Note: added after new annotation (PR #142)

7. ethylnitronate:oxygen 2-oxidoreductase (nitrite-forming) (r_4273), EC 1.13.12.16
   FMNH2 + oxygen + Ethylnitronate <=> acetaldehyde + FMN + 2 H+ + H2O + Nitrite  (cytoplasm)
   Genes: YJR149W
   KEGG R00025; MetaNetX MNXR106342
   Note: added after new annotation (PR #142)

Genes: NCE103, YHB1, YJR149W